Purine metabolism in an organism or community that the file does not name
Subsystem of workspaceWorkingMsiModel25Aug (franciscozorrilla/Chalmers-iGEM2018), a genome-scale metabolic model of an organism or community that the file does not name. It holds 78 reactions.

reaction | equation | compartment | EC | gene rule | PMID
HMR_4022 | m02034c -> m01433c + m02759c | several | 4.6.1.1, 4.6.1.2 | - | -
HMR_4048 | m01433c + m02040c -> m02016c | several | 3.1.4.17, 3.1.4.35 | - | -
HMR_4020 | m01285c + m01948c <-> m01371c + m02016c | several | 2.7.4.8 | - | -
HMR_4000 | m01371c -> m01419c + m02759c | several | 4.6.1.1, 4.6.1.2 | - | -
HMR_4014 | m01419c + m02040c -> m01334c | several | 3.1.4.17 | - | -
HMR_4002 | 2 m01285c <-> m01334c + m01371c | several | 2.7.4.3 | - | -
HMR_4010 | m01334c + m02040c -> m01280c + m02751c | several | 3.1.3.5 | - | -
HMR_4012 | m01280c + m01371c -> m01285c + m01334c | several | 2.7.1.20, 2.7.1.74 | - | -
HMR_3998 | m01285c + m02040c -> m01334c + m02751c | several | 3.6.1.5, 3.6.1.6 | - | -
HMR_4080 | m01334c + m02040c -> m02167c + m02578c | several | 3.5.4.17, 3.5.4.6 | - | -
HMR_4038 | m01804c <-> m02040c + m02167c | several | 3.5.4.10 | - | -
HMR_4040 | m02040c + m02167c + m02552c -> m02039c + m02553c + m03150c | several | 1.1.1.205 | - | -
HMR_4419 | m02016c + m02039c + m02555c -> m02167c + m02554c + m02578c | several | 1.7.1.7 | - | -
HMR_4042 | m01370c + m02034c + m02167c -> m01282c + m01948c + m02751c | several | 6.3.4.4 | - | -
HMR_4412 | m01334c + m01862c <-> m01282c | several | 4.3.2.2 | - | -
HMR_4134 | m01948c + m02040c -> m02016c + m02751c | several | 3.6.1.5, 3.6.1.6, 3.6.1.42 | - | -
HMR_4449 | m02016c + m02040c -> m02038c + m02751c | several | 3.1.3.5 | - | -
HMR_4651 | m02038c + m02751c <-> m02037c + m02844c | several | 2.4.2.15, 2.4.2.1 | - | -
HMR_4452 | m02016c + m02759c <-> m02037c + m02806c | several | 2.4.2.8 | - | -
HMR_4518 | m02037c + m02040c -> m02578c + m03148c | several | 3.5.4.3 | - | -
HMR_4453 | m01371c + m02578c + m03150c -> m01334c + m02016c + m02759c | several | 6.3.4.1 | - | -
HMR_4085 | m01334c + m02759c <-> m01279c + m02806c | several | 2.4.2.7 | - | -
HMR_4695 | m00639c + m01279c <-> m01666c + m02751c | several | 2.4.2.1, 2.4.2.4 | - | -
HMR_4694 | m01666c + m02040c -> m01671c + m02578c | several | 3.5.4.4 | - | -
HMR_4709 | m00639c + m02159c <-> m01671c + m02751c | several | 2.4.2.1, 2.4.2.4 | - | -
HMR_4574 | m02170c + m02751c <-> m02159c + m02844c | several | 2.4.2.1 | - | -
HMR_4418 | m02167c + m02759c <-> m02159c + m02806c | several | 2.4.2.8 | - | -
HMR_4519 | m02040c + m02159c + m02552c -> m02039c + m02553c + m03148c | several | 1.17.1.4 | - | -
HMR_4646 | m02040c + m02552c + m03148c -> m02039c + m02553c + m03120c | several | 1.17.1.4 | - | -
HMR_6602 | m02041c + m03120c <-> m01315c + m03121c | several | 1.11.1.7 | - | -
HMR_4649 | m02040c + m02630c + m03148c -> m02041c + m03120c | several | 1.17.3.2 | - | -
HMR_4663 | m02751c + m03149c <-> m02844c + m03148c | several | 2.4.2.1 | - | -
HMR_4664 | m02806c + m03148c -> m02759c + m03150c | several | 2.4.2.8, 2.4.2.22 | - | -
HMR_4046 | m01371c + m01975c + m02040c + m03150c -> m01334c + m01974c + m02016c + m02759c | several | 6.3.5.2 | - | -
HMR_4705 | m02040c + m03150c -> m02751c + m03149c | several | 3.1.3.5 | - | -
HMR_4603 | m00639c + m02037c <-> m01669c + m02751c | several | 2.4.2.1, 2.4.2.4 | - | -
HMR_4600 | m01371c + m01669c -> m01285c + m01686c | several | 2.7.1.113 | - | -
HMR_4480 | m01285c + m01637c <-> m01371c + m01639c | several | 2.7.4.11, 2.7.4.3 | - | -
HMR_4611 | m01371c + m02990c -> m01642c + m02040c + m02666c | several | 1.17.4.1 | - | -
HMR_4487 | m01642c + m01965c -> m01637c + m01968c | several | 2.7.1.1 | - | -
HMR_4044 | m01285c + m01642c <-> m01371c + m01637c | several | 2.7.4.6 | - | -
HMR_4799 | m01131c + m01371c + m01986c -> m01285c + m01940c + m02751c | several | 6.3.4.13 | - | -
HMR_4612 | m01285c + m02990c -> m01637c + m02040c + m02666c | several | 1.17.4.1 | - | -
HMR_4168 | m02034c + m02040c -> m02016c + m02759c | several | 3.6.1.19, 3.6.1.8 | - | -
HMR_4290 | m02040c + m02193c -> m02161c + m02751c | several | 3.6.1.5 | - | -
HMR_4291 | m01285c + m02193c <-> m01371c + m02161c | several | 2.7.4.6 | - | -
HMR_4802 | m01132c + m01371c -> m01285c + m01305c + m02751c | several | 6.3.3.1 | - | -
HMR_5353 | m01285c + m01680c <-> m01371c + m01686c | several | 2.7.4.8 | - | -
HMR_4808 | m01371c + m01975c + m02040c + m02575c -> m01132c + m01285c + m01974c + m02751c | several | 6.3.5.3 | - | -
HMR_4016 | m01285c + m02034c <-> m01371c + m01948c | several | 2.7.4.6 | - | -
HMR_4810 | m01130c + m01370c + m01371c -> m01285c + m02751c + m02872c | several | 6.3.2.6 | - | -
HMR_4420 | m01285c + m01642c -> m01371c + m01637c | several | 2.7.4.6 | - | -
HMR_4570 | m01285c + m01688c <-> m01371c + m01680c | several | 2.7.4.6 | - | -
HMR_4572 | m01285c + m01688c -> m01371c + m01680c | several | 2.7.4.6 | - | -
HMR_4812 | m01304c + m01862c <-> m02872c | several | 4.3.2.2 | - | -
HMR_4615 | m01948c + m02990c -> m01680c + m02040c + m02666c | several | 1.17.4.1 | - | -
HMR_4406 | m01975c + m02040c + m02806c -> m01131c + m01974c + m02759c | several | 2.4.2.14 | - | -
HMR_4417 | m02040c + m02167c -> m02170c + m02751c | several | 3.1.3.5 | - | -
HMR_4481 | m01280c + m02040c -> m02170c + m02578c | several | 3.5.4.4 | - | -
HMR_4520 | m02040c + m02159c + m02630c -> m02041c + m03148c | several | 1.17.3.2 | - | -
HMR_4602 | m01686c + m02040c -> m01669c + m02751c | several | 3.1.3.5 | - | -
HMR_4632 | m01639c + m02040c -> m01666c + m02751c | several | 3.1.3.5 | - | -
HMR_7144 | m01288c + m02040c -> m01334c + m02845c | several | 3.6.1.13, 3.6.1.53 | - | -
HMR_4804 | m01130c <-> m01305c + m01596c | several | 4.1.1.21 | - | -
HMR_4489 | m01642c + m01840c -> m01637c + m01845c | several | 2.7.1.1 | - | -
HMR_4493 | m01642c + m02453c -> m01637c + m02455c | several | 2.7.1.1 | - | -
HMR_4496 | m01642c + m01962c -> m01637c + m01963c | several | 2.7.1.1 | - | -
HMR_4486 | m01965c + m02193c -> m01968c + m02161c | several | 2.7.1.1 | - | -
HMR_4488 | m01840c + m02193c -> m01845c + m02161c | several | 2.7.1.1 | - | -
HMR_4492 | m02193c + m02453c -> m02161c + m02455c | several | 2.7.1.1 | - | -
HMR_4495 | m01962c + m02193c -> m01963c + m02161c | several | 2.7.1.1 | - | -
HMR_4614 | m02034c + m02990c -> m01688c + m02040c + m02666c | several | 1.17.4.1 | - | -
HMR_4617 | m01623c + m02990c -> m01645c + m02040c + m02666c | several | 1.17.4.1 | - | -
HMR_4618 | m02990c + m03130c -> m01756c + m02040c + m02666c | several | 1.17.4.1 | - | -
HMR_4619 | m01424c + m02990c -> m01643c + m02040c + m02666c | several | 1.17.4.1 | - | -
HMR_4621 | m02990c + m03106c -> m01754c + m02040c + m02666c | several | 1.17.4.1 | - | -
HMR_4814 | m00266c + m01304c <-> m01804c + m02980c | several | 2.1.2.3 | - | -
HMR_5301 | m02034c + m03123c -> m01948c + m03114c | several | 2.7.1.48 | - | -